One subsystem of Model Exported from COBRA Toolbox (emilpaulitz/PCM), a genome-scale metabolic model of an organism or community that the file does not name: 7 reactions and 4 genes.

- 2 H+, proton + Chorismate <-> Isochorismate in the chloroplast. chorismate hydroxymutase (EC 5.4.4.2), encoded by At1g18870 or At1g74710.
- alpha-Ketoglutarate, 2-Oxoglutarate + 2 H+, proton + Isochorismate -> CO2, carbon dioxide + 2-Succinyl-5-enolpyruvyl-6-hydroxy-3-cyclohexene-1-carboxylate in the chloroplast. 2-succinyl-5-enolpyruvyl-6-hydroxy-3-cyclohexene-1-carboxylate synthase (EC 2.2.1.9), encoded by At1g68890/At1g68900. Imported from aragem model, gpr from Uniprot
- 2-Succinyl-5-enolpyruvyl-6-hydroxy-3-cyclohexene-1-carboxylate -> Pyruvate + H+, proton + (1R,6R)-6-Hydroxy-2-succinylcyclohexa-2,4-diene-1-carboxylate in the chloroplast. 2-succinyl-6-hydroxy-2,4-cyclohexadiene-1-carboxylate synthase (EC 4.2.99.20), encoded by At1g68890/At1g68900. Imported from aragem model, gpr from Uniprot
- Adenosine 5-triphosphate + Coenzyme A + 3 H+, proton + 2-Succinylbenzoate -> Diphosphate, Pyrophosphate + Adenosine 5-monophosphate + 2-Succinylbenzoyl-CoA in the chloroplast. O-succinylbenzoate:CoA ligase (AMP-forming) (EC 6.2.1.26), encoded by At1g30520. Imported from aragem model, gpr from Uniprot
- 2-Succinylbenzoyl-CoA -> H2O, water + 1,4-Dihydroxy-2-naphthoyl-CoA in the chloroplast. 4-(2-carboxyphenyl)-4-oxobutanoyl-CoA dehydratase (cyclizing) (EC 4.1.3.36), no gene assigned. Evidence and GPR from Uniprot or BRENDA
- H2O, water + 1,4-Dihydroxy-2-naphthoyl-CoA <-> Coenzyme A + 4 H+, proton + 1,4-Dihydroxy-2-naphthoate in the chloroplast. 1,4-dihydroxy-2-naphthoyl-CoA hydrolase (EC 3.1.2.28), no gene assigned.
- (1R,6R)-6-Hydroxy-2-succinylcyclohexa-2,4-diene-1-carboxylate -> H2O, water + 2-Succinylbenzoate in the chloroplast. (1R,6R)-6-hydroxy-2-succinylcyclohexa-2,4-diene-1-carboxylate hydrolyase (2-succinylbenzoate-forming) (EC 4.2.1.113), encoded by At1g68890/At1g68900. Imported from aragem model, gpr from Uniprot

Genes: At1g18870, At1g74710, At1g68890/At1g68900, At1g30520

Subsystem: MetaCyc:2-carboxy-1,4-naphthoquinol biosynthesis